Organism: Mus musculus
Category: Metabolic

Summary:
A triglyceride (TG, triacylglycerol, TAG, or triacylglyceride) is an ester derived from glycerol and three fatty acids. Triglycerides are the main constituents of body fat in humans and other animals, as well as vegetable fat. They are also present in the blood to enable the bidirectional transference of adipose fat and blood glucose from the liver, and are a major component of human skin oils (Wikipedia). De novo biosynthesis of triglycerides is also known as the phosphatidic acid pathway, and it is mainly associated with the liver and adipose tissue. All membrane-localized enzymes are coloured dark green in the image. First, dihydroxyacetone phosphate (or glycerone phosphate) from glycolysis is used by the cytosolic enzyme glycerol-3-phosphate dehydrogenase [NAD(+)] to synthesize sn-glycerol 3-phosphate. Second, the mitochondrial outer membrane enzyme glycerol-3-phosphate acyltransferase esterifies an acyl-group to the sn-1 position of sn-glycerol 3-phosphate to form 1-acyl-sn-glycerol 3-phosphate (lysophosphatidic acid or LPA). The next three steps are localized to the endoplasmic reticulum membrane. The enzyme 1-acyl-sn-glycerol-3-phosphate acyltransferase converts LPA into phosphatidic acid (1,2-diacyl-sn-glycerol 3-phosphate) by esterifying an acyl-group to the sn-2 position of the glycerol backbone. Next, magnesium-dependent phosphatidate phosphatase catalyzes the conversion of phosphatidic acid into diacylglycerol. Last, the enzyme diacylglycerol O-acyltransferase synthesizes triacylglycerol from diacylglycerol and a fatty acyl-CoA.

Reactions:
1. NADH + Dihydroxyacetone phosphate + Hydrogen Ion => NAD + Glycerol 3-phosphate; catalysed by Glycerol-3-phosphate dehydrogenase [NAD(+)], cytoplasmic (Gpd1)
2. Decanoyl-CoA + Glycerol 3-phosphate => Coenzyme A + LPA(10:0/0:0); catalysed by Glycerol-3-phosphate acyltransferase 1, mitochondrial (Gpam)
3. Transport: LPA(10:0/0:0) [Mitochondrial Outer Membrane] => LPA(10:0/0:0) [Endoplasmic Reticulum Membrane]
4. Heptadecanoyl-CoA + LPA(10:0/0:0) => Coenzyme A + PA(10:0/17:0); catalysed by 1-acyl-sn-glycerol-3-phosphate acyltransferase beta (Agpat2)
5. PA(10:0/17:0) + Water => DG(10:0/17:0/0:0) + Phosphate; catalysed by Phosphatidate phosphatase LPIN1 (Lpin1)
6. DG(10:0/17:0/0:0) + Isooctadecanoyl-CoA => Coenzyme A + TG(10:0/17:0/i-18:0); catalysed by Diacylglycerol O-acyltransferase 1 (Dgat1)

Linked pathways:
Glycolysis via Dihydroxyacetone phosphate

Proteins:
Diacylglycerol O-acyltransferase 1 (Dgat1, Q9Z2A7); Glycerol-3-phosphate acyltransferase 1, mitochondrial (Gpam, Q61586); Phosphatidate phosphatase LPIN1 (Lpin1, Q91ZP3); 1-acyl-sn-glycerol-3-phosphate acyltransferase beta (Agpat2, Q8K3K7); Glycerol-3-phosphate dehydrogenase [NAD(+)], cytoplasmic (Gpd1, P13707)

Metabolites:
Coenzyme A; DG(10:0/17:0/0:0); Decanoyl-CoA; Dihydroxyacetone phosphate; Glycerol 3-phosphate; Heptadecanoyl-CoA; Hydrogen Ion; Isooctadecanoyl-CoA; LPA(10:0/0:0); NAD; NADH; PA(10:0/17:0); Phosphate; TG(10:0/17:0/i-18:0); Water

Pathway: De Novo Triacylglycerol Biosynthesis TG(10:0/17:0/i-18:0) (SMP0101353, PW102393)